One subsystem of 2025-01-08_Scott_draft-model-from-KBase_PHB_Michelle (C-CoMP-STC/GEM-mit1002), a genome-scale metabolic model of an organism or community that the file does not name: 11 reactions and 8 genes.
The model file names no subsystems; reactions are grouped by the subsystem or pathway that their identifiers have in BiGG, VMH, KEGG or MetaCyc, so a group may be only a fragment of its pathway.

- NADP + Shikimate <-> NADPH + H+ + 3-Dehydroshikimate in the cytosol. Shikimate:NADP+ 3-oxidoreductase (EC 1.1.1.25, 1.1.1.282), encoded by 28_gene.
- 3-Dehydroshikimate -> H2O + Protocatechuate in the cytosol. 3-Dehydroshikimate hydro-lyase (EC 4.2.1.118), encoded by 1984_gene.
- Phosphoenolpyruvate + 3-phosphoshikimate <-> Phosphate + 5-O--1-Carboxyvinyl-3-phosphoshikimate in the cytosol. Phosphoenolpyruvate:3-phosphoshikimate 5-O-(1-carboxyvinyl)-transferase (EC 2.5.1.19), encoded by 1275_gene.
- 5-O--1-Carboxyvinyl-3-phosphoshikimate -> Phosphate + Chorismate in the cytosol. 5-O-(1-Carboxyvinyl)-3-phosphoshikimate phosphate-lyase (chorismate-forming) (EC 4.2.3.5), encoded by 1194_gene.
- Chorismate -> Prephenate in the cytosol. Chorismate pyruvatemutase (EC 5.4.99.5), encoded by 1999_gene or 1275_gene.
- NAD + Prephenate -> NADH + CO2 + p-hydroxyphenylpyruvate in the cytosol. Prephenate:NAD+ oxidoreductase(decarboxylating) (EC 1.3.1.12), encoded by 1275_gene.
- NADP + Prephenate -> NADPH + CO2 + p-hydroxyphenylpyruvate in the cytosol. Prephenate:NADP+ oxidoreductase(decarboxylating) (EC 1.3.1.13), encoded by 1275_gene.
- H+ + Prephenate -> H2O + CO2 + Phenylpyruvate in the cytosol. prephenate hydro-lyase (decarboxylating; phenylpyruvate-forming) (EC 4.2.1.51, 4.2.1.91), encoded by 1999_gene or 1275_gene.
- 5-Dehydroquinate -> H2O + 3-Dehydroshikimate in the cytosol. 3-Dehydroquinate hydro-lyase (EC 4.2.1.10), encoded by 3820_gene.
- H2O + Phosphoenolpyruvate + D-Erythrose4-phosphate -> Phosphate + DAHP in the cytosol. Phosphoenolpyruvate:D-erythrose-4-phosphate C-(1-carboxyvinyl)transferase (phosphate hydrolysing, 2-carboxy-2-oxoethyl-forming) (EC 4.1.2.15, 2.5.1.54), encoded by 1343_gene and 1274_gene.
- NAD + Pretyrosine -> NADH + CO2 + L-Tyrosine in the cytosol. L-arogenate:NAD+ oxidoreductase (EC 1.3.1.43, 1.3.1.79), encoded by 1275_gene.

Subsystem: Phenylalanine, tyrosine and tryptophan biosynthesis